Ubiquinone and other terpenoid-quinone biosynthesis in Staphylococcus aureus M1224
Subsystem of AGORA2 Staphylococcus aureus M1224, a genome-scale metabolic model of Staphylococcus aureus M1224, version 2.01. It holds 24 reactions and 12 genes.

1. Hydroxybenzoate octaprenyltransferase (HBZOPT), EC 2.5.1.39
   4-hydroxybenzoate + all-trans-Octaprenyl diphosphate => 3-Octaprenyl-4-hydroxybenzoate + Diphosphate  (cytosol)

2. Octaprenyl-hydroxybenzoate decarboxylase (OPHBDC), EC 4.1.1.-
   3-Octaprenyl-4-hydroxybenzoate + H+ => 2-Octaprenylphenol + CO2  (cytosol)

3. 2-Octaprenylphenol hydroxylase (anaerobic) (OPHHX3)
   2-Octaprenylphenol + 2 ATP + 3 H2O + NAD+ => 2-Octaprenyl-6-hydroxyphenol + 2 ADP + 3 H+ + NADH + 2 phosphate  (cytosol)

4. 2-octaprenyl-6-hydroxyphenol methylase (OHPHM), EC 2.1.1.222, 2.1.1.64
   2-Octaprenyl-6-hydroxyphenol + S-Adenosyl-L-methionine => 2-Octaprenyl-6-methoxyphenol + S-Adenosyl-L-homocysteine + H+  (cytosol)

5. 2-octaprenyl-6-methoxyphenol hydroxylase (anaerobic) (OMPHHX3), EC 1.14.13.-
   2-Octaprenyl-6-methoxyphenol + 2 ATP + 3 H2O + NAD+ => 2-Octaprenyl-6-methoxy-1,4-benzoquinol + 2 ADP + 3 H+ + NADH + 2 phosphate  (cytosol)

6. 2-Octaprenyl-6-methoxy-benzoquinol methylase (OMBZLM), EC 2.1.1.201
   2-Octaprenyl-6-methoxy-1,4-benzoquinol + S-Adenosyl-L-methionine => 2-Octaprenyl-3-methyl-6-methoxy- 1,4-benzoquinol + S-Adenosyl-L-homocysteine + H+  (cytosol)

7. 2-Octaprenyl-3-methyl-6-methoxy-1,4-benzoquinol hydroxylase (anaerobic) (OMMBLHX3), EC 1.14.13.-
   2-Octaprenyl-3-methyl-6-methoxy- 1,4-benzoquinol + 2 ATP + 3 H2O + NAD+ => 2-Octaprenyl-3-methyl-5-hydroxy-6-methoxy-1,4-benzoquinol + 2 ADP + 3 H+ + NADH + 2 phosphate  (cytosol)

8. 3-Dimethylubiquinonol 3-methyltransferase (DMQMT), EC 2.1.1.64
   2-Octaprenyl-3-methyl-5-hydroxy-6-methoxy-1,4-benzoquinol + S-Adenosyl-L-methionine => S-Adenosyl-L-homocysteine + H+ + Ubiquinol-8  (cytosol)

9. S-adenosylmethione,2-demthylmenaquinone methyltransferase (menaquinone 7) (AMMQT72)
   S-Adenosyl-L-homocysteine + Menaquinol 7 + NADP+ => 2-Demethylmenaquinone 7 + S-Adenosyl-L-methionine + NADPH  (cytosol)

10. 1,4-dihydroxy-2-naphthoate polyprenyltransferase (DHNAOT7), EC 2.5.1.74
   2-Demethylmenaquinone 7 + CO2 + NADH + Diphosphate => 1,4-Dihydroxy-2-naphthoate + all-trans-Heptaprenyl diphosphate + NAD+  (cytosol)

11. 1,4-dihydroxy-2-naphthoate octaprenyltransferase (DHNAOT)
   1,4-Dihydroxy-2-naphthoate + all-trans-Octaprenyl diphosphate => 2-Demethylmenaquinone 8 + CO2 + H+ + Diphosphate  (cytosol)
   Genes: 1169269.3.903.peg

12. S-adenosylmethione:2-demthylmenaquinone methyltransferase (menaquinone 8) (AMMQT8r)
   2-Demethylmenaquinone 8 + S-Adenosyl-L-methionine <=> S-Adenosyl-L-homocysteine + H+ + Menaquinone 8  (cytosol)
   Genes: 1169269.3.213.peg or 1169269.3.1363.peg

13. 1,4-dihydroxy-2-naphthoate octaprenyltransferase (DHNAOT4), EC 2.5.1.74
   1,4-Dihydroxy-2-naphthoate + H+ + all-trans-Octaprenyl diphosphate => 2-Demethylmenaquinol 8 + CO2 + Diphosphate  (cytosol)

14. S-adenosylmethione:2-demthylmenaquinole methyltransferase (menaquinone 8) (AMMQLT8), EC 2.1.1.163
   2-Demethylmenaquinol 8 + S-Adenosyl-L-methionine => S-Adenosyl-L-homocysteine + H+ + Menaquinol 8  (cytosol)

15. 2 succinyl 6 hydroxy 2 4 cyclohexadiene 1 carboxylate synthase (2S6HCC), EC 4.2.99.20, 2.2.1.9
   2-Oxoglutarate + H+ + Isochorismate <=> 2-Succinyl-6-hydroxy-2,4-cyclohexadiene-1-carboxylate + CO2 + Pyruvate  (cytosol)

16. O-succinylbenzoate-CoA synthase (SUCBZS), EC 4.2.1.-
   2-Succinyl-6-hydroxy-2,4-cyclohexadiene-1-carboxylate => H2O + o-Succinylbenzoate  (cytosol)
   Genes: 1169269.3.1681.peg

17. o-succinylbenzoate-CoA ligase (SUCBZL), EC 6.2.1.26
   ATP + CoA + o-Succinylbenzoate => AMP + Diphosphate + O-Succinylbenzoyl-CoA  (cytosol)
   Genes: 1169269.3.1682.peg

18. 1,4-dihydroxy-2-naphthoyl-CoA synthase (DHNAS)
   H+ + O-Succinylbenzoyl-CoA => 1,4-Dihydroxy-2-naphthoyl-CoA + H2O  (cytosol)
   Genes: WWC_RS08790

19. 1,4-dihydroxy-2-naphthoyl-CoA hydrolase (NCOAH)
   1,4-Dihydroxy-2-naphthoyl-CoA + H2O => CoA + 1,4-Dihydroxy-2-naphthoate + H+  (cytosol)
   Genes: 1169269.3.808.peg

20. naphthoate synthase (NPHS), EC 4.1.3.36
   O-Succinylbenzoyl-CoA => CoA + 1,4-Dihydroxy-2-naphthoate  (cytosol)
   Genes: 1169269.3.907.peg

21. 4-hydroxybenzoate:pyruvate ligase, reversible (4HPL)
   4-hydroxybenzoate + Pyruvate <=> chorismate  (cytosol)

22. isochorismate synthase (ICHORS), EC 5.4.99.6
   chorismate <=> Isochorismate  (cytosol)
   Genes: 1169269.3.904.peg

23. 2-succinyl-5-enolpyruvyl-6-hydroxy-3-cyclohexene-1-carboxylic-acid synthase (SEPHCHS), EC 2.2.1.9
   2-Oxoglutarate + H+ + Isochorismate => 2-Succinyl-5-enolpyruvyl-6-hydroxy-3-cyclohexene-1-carboxylate + CO2  (cytosol)
   Genes: 1169269.3.905.peg

24. 2-succinyl-6-hydroxy-2,4-cyclohexadiene-1-carboxylate synthase (SHCHCS3), EC 4.2.99.20
   2-Succinyl-5-enolpyruvyl-6-hydroxy-3-cyclohexene-1-carboxylate => 2-Succinyl-6-hydroxy-2,4-cyclohexadiene-1-carboxylate + Pyruvate  (cytosol)
   Genes: 1169269.3.906.peg or 1169269.3.1226.peg